Path2Models BMID000000142136: Tetracycline biosynthesis
Organism: Mycobacterium tuberculosis (strain CCDC5180)
1 reaction and 3 genes.
The model assigns no subsystems; reactions are grouped by the KEGG pathway of their KEGG reaction, so a group may be only a fragment of its pathway. Arrows are two-way because the pipeline did not curate directions.

1. Acetyl-CoA:carbon-dioxide ligase (ADP-forming), EC 6.4.1.2
   H(+) + malonyl-CoA(5-) + ADP + phosphate <=> acetyl-CoA(4-) + ATP + bicarbonate  (intracellular)
   Genes: CCDC5180_0827 or CCDC5180_2277 or CCDC5180_2994
   KEGG R00742

Genes: CCDC5180_0827, CCDC5180_2277, CCDC5180_2994